Methane metabolism in Natranaerobius thermophilus JW/NM-WN-LF
Subsystem of KBase model GCF_000020005.1, a genome-scale metabolic model of Natranaerobius thermophilus JW/NM-WN-LF. It holds 4 reactions and 7 genes.
The model file names no subsystems; reactions are grouped by the subsystem or pathway that their identifiers have in BiGG, VMH, KEGG or MetaCyc, so a group may be only a fragment of its pathway.

1. Coenzyme B:coenzyme M:methanophenazine oxidoreductase (rxn03126_c0), EC 1.8.98.1
   H+ + CoM-S-S-CoB + Dihydromethanophenazine → CoM + HTP + Methanophenazine  (cytosol)
   Genes: NTHER_RS13450 or NTHER_RS13445 or NTHER_RS13440

2. ATP:D-fructose-6-phosphate 1-phosphotransferase (rxn00545_c0), EC 2.7.1.11
   ATP + D-fructose-6-phosphate ⇌ ADP + H+ + D-fructose-1,6-bisphosphate  (cytosol)
   Genes: NTHER_RS10195

3. D-Fructose-1,6-bisphosphate 1-phosphohydrolase (rxn00549_c0), EC 3.1.3.11
   H2O + D-fructose-1,6-bisphosphate → Phosphate + D-fructose-6-phosphate  (cytosol)
   Genes: NTHER_RS14510 or NTHER_RS13740

4. D-fructose-1,6-bisphosphate D-glyceraldehyde-3-phosphate-lyase (glycerone-phosphate-forming) (rxn00786_c0), EC 4.1.2.13
   D-fructose-1,6-bisphosphate ⇌ Glycerone-phosphate + Glyceraldehyde3-phosphate  (cytosol)
   Genes: NTHER_RS14520